Carnitine shuttle (peroxisomal) in Homo sapiens
Subsystem of blankName (saracardoso/Metabolic_Models), a genome-scale metabolic model of Homo sapiens. It holds 8 reactions and 7 genes.

reaction | equation | compartment | EC | gene rule | PMID
MAR03027 | L-carnitine [cytosol] + malonyl-carnitin [peroxisome] <=> L-carnitine [peroxisome] + malonyl-carnitin [cytosol] | several | - | - | 14598172, 18406340, 6361812, 8132483, 1735445, 1988962, 2351134, 2355017, 7892212
MAR03028 | CoA + malonyl-carnitin <=> L-carnitine + malonyl-CoA | peroxisome | 2.3.1.21 | CPT1A or CPT1C or CPT1B | 1735445, 1988962, 2355017, 6361812, 7892212
MAR03029 | L-carnitine [cytosol] + O-acetylcarnitine [peroxisome] <=> L-carnitine [peroxisome] + O-acetylcarnitine [cytosol] | several | - | CRAT | 14598172, 1735445, 18406340, 1988962, 2351134, 2355017, 6361812, 7892212, 8132483
MAR03030 | CoA + O-acetylcarnitine <=> acetyl-CoA + L-carnitine | peroxisome | 2.3.1.7 | CRAT | 2351134, 12562770, 14598172, 2351134, 6361812, 8132483
MAR03035 | L-carnitine [cytosol] + O-propanoylcarnitine [peroxisome] <=> L-carnitine [peroxisome] + O-propanoylcarnitine [cytosol] | several | - | SLC25A20 or SLC25A29 | -
MAR03037 | CoA + O-propanoylcarnitine <=> L-carnitine + propanoyl-CoA | peroxisome | 2.3.1.137 | CRAT | 2351134, 12562770
MAR03033 | L-carnitine [cytosol] + L-octanoylcarnitine [peroxisome] => L-carnitine [peroxisome] + L-octanoylcarnitine [cytosol] | several | - | SLC25A20 or SLC25A29 | 14598172, 18406340, 6361812, 8132483, 1735445, 1988962, 2351134, 2355017, 7892212 Closed in the default model.
MAR03034 | CoA + L-octanoylcarnitine => L-carnitine + octanoyl-CoA | peroxisome | 2.3.1.137 | CROT | 1735445, 1988962, 2355017, 6361812, 7892212 Closed in the default model.